One subsystem of blankName (saracardoso/Metabolic_Models), a genome-scale metabolic model of Homo sapiens: 455 reactions and 65 genes (part 3 of 3).

307. RE3120R, EC 1.2.1.48
   (5Z,8Z,11Z,14Z,17Z)-eicosapentaenoyl-CoA + H+ + malonyl-CoA => CO2 + CoA + 3-oxo-docosa-7,10,13,16,19-all-cis-pentaenoyl-CoA  (endoplasmic reticulum)
   Genes: ELOVL5 or ELOVL1 or ELOVL6 or ELOVL2
   Evidence: PMID 10970790

308. RE3121R, EC 6.2.1.24
   H+ + NADPH + 3-oxo-docosa-7,10,13,16,19-all-cis-pentaenoyl-CoA <=> NADP+ + 3(S)-hydroxy-docosa-7,10,13,16,19-all-cis-pentaenoyl-CoA  (endoplasmic reticulum)
   Genes: ELOVL1
   Evidence: PMID 10970790

309. RE3122R, EC 1.2.1.48
   3(S)-hydroxy-docosa-7,10,13,16,19-all-cis-pentaenoyl-CoA <=> H2O + 2-trans-7,10,13,16,19-all-cis-docosahexaenoyl-CoA  (endoplasmic reticulum)
   Genes: ELOVL1
   Evidence: PMID 10970790

310. RE3119R, EC 1.14.11.18
   H+ + NADPH + 2-trans-7,10,13,16,19-all-cis-docosahexaenoyl-CoA <=> (7Z,10Z,13Z,16Z,19Z)-docosapentaenoyl-CoA + NADP+  (endoplasmic reticulum)
   Genes: ELOVL1
   Evidence: PMID 10970790

311. RE3147C
   (4Z,7Z,10Z,13Z,16Z,19Z)-docosahexaenoyl-CoA + 3 H+ + NADPH => (7Z,10Z,13Z,16Z)-docosatetraenoyl-CoA + NADP+  (cytosol)
   Evidence: PMID 10970790 Closed in the default model.

312. RE3148C
   (7Z,10Z,13Z,16Z)-docosatetraenoyl-CoA + malonyl-CoA => 3-oxo-tetracosa-9,12,15,18,21-all-cis-pentaenoyl-CoA + CO2 + CoA + H+  (cytosol)
   Genes: ELOVL5 or ELOVL4 or ELOVL6 or ELOVL2
   Evidence: PMID 10970790

313. RE3147R
   (4Z,7Z,10Z,13Z,16Z,19Z)-docosahexaenoyl-CoA + 3 H+ + NADPH <=> (7Z,10Z,13Z,16Z)-docosatetraenoyl-CoA + NADP+  (endoplasmic reticulum)
   Genes: ELOVL1
   Evidence: PMID 10970790

314. RE3161R
   H+ + linoleoyl-CoA + malonyl-CoA => CO2 + CoA + 3-oxoeicosa-cis,cis-11,14-dienoyl-CoA  (endoplasmic reticulum)
   Genes: ELOVL5 or ELOVL1 or ELOVL6 or ELOVL2
   Evidence: PMID 10970790

315. RE3162R
   H+ + NADPH + 3-oxoeicosa-cis,cis-11,14-dienoyl-CoA <=> NADP+ + (3S)-hydroxy-eicosa-cis,cis-11,14-dienoyl-CoA  (endoplasmic reticulum)
   Genes: ELOVL1
   Evidence: PMID 10970790

316. RE3163R
   (3S)-hydroxy-eicosa-cis,cis-11,14-dienoyl-CoA <=> H2O + trans,cis,cis-2,11,14-eicosatrienoyl-CoA  (endoplasmic reticulum)
   Genes: ELOVL1
   Evidence: PMID 10970790

317. RE3164R
   H+ + NADPH + trans,cis,cis-2,11,14-eicosatrienoyl-CoA <=> (11Z,14Z)-eicosadienoyl-CoA + NADP+  (endoplasmic reticulum)
   Genes: ELOVL1
   Evidence: PMID 10970790

318. RE3165R
   dihomo-gamma-linolenoyl-CoA + H+ + malonyl-CoA => CO2 + CoA + 3-oxo-docosa-cis,cis,cis-10,13,16-trienoyl-CoA  (endoplasmic reticulum)
   Genes: ELOVL5 or ELOVL1 or ELOVL6 or ELOVL2
   Evidence: PMID 10970790

319. RE3166R, EC 6.2.1.3
   H+ + NADPH + 3-oxo-docosa-cis,cis,cis-10,13,16-trienoyl-CoA <=> NADP+ + 3(S)-hydroxy-10,13,16-all-cis-docosatrienoyl-CoA  (endoplasmic reticulum)
   Genes: ELOVL1
   Evidence: PMID 10970790

320. RE3167R, EC 1.3.1.70
   3(S)-hydroxy-10,13,16-all-cis-docosatrienoyl-CoA <=> H2O + trans,cis,cis,cis-2,10,13,16-docosatetraenoyl-CoA  (endoplasmic reticulum)
   Genes: ELOVL1
   Evidence: PMID 10970790

321. RE3168R, EC 2.3.1.16
   H+ + NADPH + trans,cis,cis,cis-2,10,13,16-docosatetraenoyl-CoA <=> 10,13,16-docosatrienoyl-CoA + NADP+  (endoplasmic reticulum)
   Genes: ELOVL1
   Evidence: PMID 10970790

322. Transport of 2-Methylcrotonoyl Coenzyme A into Cytosol
   tiglyl-CoA [mitochondria] <=> tiglyl-CoA [cytosol]
   Genes: DBI
   Evidence: PMID 20511713, 11859412, 16908521, 8001684

323. Transport of (R)-3-Hydroxybutanoyl Coenzyme A into Cytosol
   (R)-3-hydroxybutanoyl-CoA [mitochondria] <=> (R)-3-hydroxybutanoyl-CoA [cytosol]
   Genes: DBI
   Evidence: PMID 20511713, 11859412, 16908521, 8001684

324. Transport of Decenoyl Carnitine into Extra Cellular Space
   Decenoyl Carnitine [cytosol] => Decenoyl Carnitine [extracellular]
   Evidence: PMID 19720082 Closed in the default model.

325. Transport of Butyryl Carnitine into the Extra Cellular Space, EC 1.1.1.62
   O-butanoylcarnitine [cytosol] => O-butanoylcarnitine [extracellular]
   Evidence: PMID 19720082 Closed in the default model.

326. Transport of Octenoyl Carnitine into the Extra Cellular Space
   Octenoyl Carnitine [cytosol] => Octenoyl Carnitine [extracellular]
   Evidence: PMID 12828998 Closed in the default model.

327. Transport of Octanoyl Carnitine into the Extra Cellular Space
   L-octanoylcarnitine [cytosol] => L-octanoylcarnitine [extracellular]
   Evidence: PMID 19720082 Closed in the default model.

328. Transport of Decanoate (N-C10:0) into the E.R. by Diffusion
   decanoic acid [cytosol] <=> decanoic acid [endoplasmic reticulum]
   Evidence: PMID 20086080, 16829065, 19801636, 10446294

329. Fatty Acid Omega Oxidation (Mc10->W-Ohmc10), Endoplasmatic Reticulum
   H+ + NADPH + O2 + decanoic acid => H2O + NADP+ + W-Hydroxydecanoicacid  (endoplasmic reticulum)
   Genes: CYP4F2 and CYP4F3

330. Transport of W-Hydroxydecanoic Acid by Diffusion
   W-Hydroxydecanoicacid [endoplasmic reticulum] <=> W-Hydroxydecanoicacid [cytosol]
   Evidence: PMID 10331655, 11478366

331. Fatty Acid Omega Oxidation (W-Ohmc10->Dc10)
   H2O + 2 NAD+ + W-Hydroxydecanoicacid => 3 H+ + 2 NADH + Sebacicacid  (cytosol)
   Genes: ALDH3A2 and ADH5

332. Activation of Sebacic Acidd
   ATP + CoA + Sebacicacid => AMP + PPi + Sebacoyl Coenzyme A  (cytosol)
   Evidence: PMID 16103133 Closed in the default model.

333. Transport of Sebacic Acid into Cytosol (Diffusion)
   Sebacicacid [peroxisome] <=> Sebacicacid [cytosol]
   Evidence: PMID 20086080, 16829065, 19801636, 10446294

334. Transport of Dodecenoyl Carnitine into Extra Cellular Space
   Dodecenoyl Carnitine [cytosol] => Dodecenoyl Carnitine [extracellular]
   Evidence: PMID 20026021 Closed in the default model.

335. Transport of Decadienoyl Carnitine into the Extra Cellular Space
   Decadienoyl Carnitine [cytosol] => Decadienoyl Carnitine [extracellular]
   Evidence: PMID 21215187 Closed in the default model.

336. Absorption Or Uptake of 13-Docosenoic Acid into Cells
   ATP [cytosol] + cis-erucic acid [extracellular] + CoA [cytosol] => AMP [cytosol] + PPi [cytosol] + 13-Docosenoyl Coenzyme A [cytosol]
   Genes: SLC27A5 or SLC27A6 or SLC27A1 or SLC27A2 or SLC27A3 or SLC27A4
   Evidence: PMID 16868315, 17901542, 16357361, 17495600

337. Transport of Docosanoic Acid by Diffusion
   behenic acid [cytosol] <=> behenic acid [endoplasmic reticulum]
   Evidence: PMID 10331655, 11478365

338. Fatty Acid Omega Oxidation by Hydroxylases (C22->C22Dc), Endoplasmatic Reticulum
   behenic acid + 2 H+ + 3 NADPH + 3 O2 => 4 H2O + 3 NADP+ + Docosanedioicacid  (endoplasmic reticulum)
   Genes: CYP4F2 and CYP4F3
   Evidence: PMID 15716582, 19783438 Closed in the default model.

339. Transport of Docosanedioic Acid by Diffusion
   Docosanedioicacid [endoplasmic reticulum] => Docosanedioicacid [cytosol]
   Evidence: PMID 10331655, 11478366 Closed in the default model.

340. Excretion of Docosanedioic Acid
   Docosanedioicacid [cytosol] <=> Docosanedioicacid [extracellular]
   Evidence: PMID 15716582

341. Fatty Acid Omega Oxidation (C22->W-Ohc22), Endoplasmatic Reticulum
   behenic acid + NADPH + O2 => H2O + NADP+ + W-Hydroxydocosanoicacid  (endoplasmic reticulum)
   Genes: CYP4F2 and CYP4F3
   Evidence: PMID 15716582, 19783438

342. Transport of W-Hydroxydocosanoic Acid by Diffusion
   W-Hydroxydocosanoicacid [endoplasmic reticulum] <=> W-Hydroxydocosanoicacid [cytosol]
   Evidence: PMID 10331655, 11478366

343. Fatty Acid Omega Oxidation (W-Ohc22->C22Dc)
   H2O + 2 NAD+ + W-Hydroxydocosanoicacid => 2 H+ + 2 NADH + Docosanedioicacid  (cytosol)
   Genes: ALDH3A2 and ADH5
   Evidence: PMID 15716582

344. Fatty Acid Beta Oxidation (C10:1->C8:0), Peroxisomal
   (2E)-decenoyl-CoA + CoA + H2O + NAD+ => acetyl-CoA + H+ + NADH + octanoyl-CoA  (peroxisome)
   Genes: ACAA1 and EHHADH and HSD17B4
   Evidence: PMID 20558530

345. Fatty Acid Beta Xoidation (C12:1->C10), Peroxisomal
   (2E)-dodecenoyl-CoA + CoA + H2O + NAD+ => acetyl-CoA + decanoyl-CoA + H+ + NADH  (peroxisome)
   Genes: ACAA1 and EHHADH and HSD17B4
   Evidence: PMID 10709653, 11296696, 11330072, 16766224

346. Fatty Acid Alpha Oxidation (2-Hydroxyphytanoyl Coenzyme A) (NADP), Peroxisomal
   2-hydroxyphytanoyl-CoA + H2O + NADP+ => formyl-CoA + 2 H+ + NADPH + pristanic acid  (peroxisome)
   Genes: ALDH3A2 and HACL1
   Evidence: PMID 11356164, 8144536

347. Fatty Acid Alpha Oxidation (2-Hydroxyphytanoyl Coenzyme A) (NAD), Peroxisomal
   2-hydroxyphytanoyl-CoA + H2O + NAD+ => formyl-CoA + 2 H+ + NADH + pristanic acid  (peroxisome)
   Genes: ALDH3A2 and HACL1
   Evidence: PMID 11591435

348. Fatty Acid Omega Oxidation (C16->W-Ohc16), Endoplasmatic Reticulum
   H+ + NADPH + O2 + palmitate => H2O + NADP+ + 16-hydroxyhexadecanoic acid  (endoplasmic reticulum)
   Genes: CYP4F2 and CYP4F3
   Evidence: PMID 4703570, 9827430, 15060085 Closed in the default model.

349. Transport of W-Hydroxypalmitic Acid by Diffusion
   16-hydroxyhexadecanoic acid [endoplasmic reticulum] => 16-hydroxyhexadecanoic acid [cytosol]
   Evidence: PMID 10331655, 11478366 Closed in the default model.

350. Fatty Acid Omega Oxidation (W-Ohc16->C16Dc)
   16-hydroxyhexadecanoic acid + H2O + 2 NAD+ => 3 H+ + 2 NADH + Hexadecanediocacid  (cytosol)
   Genes: ALDH3A2 and ADH5
   Evidence: PMID 15060085, 4062873

351. Transport of Hexadecanedioc Acid by Diffusion
   Hexadecanediocacid [cytosol] <=> Hexadecanediocacid [endoplasmic reticulum]
   Evidence: PMID 10331655, 11478366

352. Fatty Acid Activation (C16Dc), Endoplasmatic Reticulum
   ATP + CoA + Hexadecanediocacid => AMP + PPi + Hexadecanedioyl Coenzyme A  (endoplasmic reticulum)
   Genes: ACSL5
   Evidence: PMID 15060085, 4062873

353. Transport of Hexadecanedioyl Coa
   Hexadecanedioyl Coenzyme A [endoplasmic reticulum] <=> Hexadecanedioyl Coenzyme A [cytosol]
   Genes: DBI
   Evidence: PMID 20511713, 11859412, 16908521, 8001684

354. Transport of Hexadecanedioyl Coa
   Hexadecanedioyl Coenzyme A [endoplasmic reticulum] => Hexadecanedioyl Coenzyme A [peroxisome]
   Genes: DBI
   Evidence: PMID 20511713, 11859412, 16908521, 8001684

355. Fatty Acid Beta Oxidation (C16Dc->C14Dc), Peroxisomal
   CoA + H2O + NAD+ + O2 + Hexadecanedioyl Coenzyme A => acetyl-CoA + H+ + H2O2 + NADH + Tetradecanedioyl Coenzyme A  (peroxisome)
   Genes: ACAA1 and EHHADH and HSD17B4 and ACOX1
   Evidence: PMID 15060085, 9827430

356. Fatty Acid Beta Oxidation (C14Dc->C12Dc), Peroxisomal
   CoA + H2O + NAD+ + O2 + Tetradecanedioyl Coenzyme A => acetyl-CoA + H+ + H2O2 + NADH + Dodecanedioyl Coenzyme A  (peroxisome)
   Genes: ACAA1 and EHHADH and HSD17B4 and ACOX1
   Evidence: PMID 15060085, 9827430, 12651823

357. Thioesterification of Dodecanedioyl Coenzyme A for Release into Cytosol
   H2O + Dodecanedioyl Coenzyme A => CoA + H+ + Dodecanedioic Acid  (peroxisome)
   Genes: ACOT8
   Evidence: PMID 15007068, 18538142, 16141203

358. Transport of Dodecanedioic Acid by Diffusion
   Dodecanedioic Acid [peroxisome] <=> Dodecanedioic Acid [cytosol]
   Evidence: PMID 20086080, 16829065, 19801636, 10446294

359. Activation of Dodecanedioic Acid
   ATP + CoA + Dodecanedioic Acid => AMP + PPi + Dodecanedioyl Coenzyme A  (cytosol)
   Evidence: PMID 16103133 Closed in the default model.

360. Fatty Acid Beta Oxidation (C12Dc->C10Dc), Peroxisomal
   CoA + H2O + NAD+ + O2 + Dodecanedioyl Coenzyme A => acetyl-CoA + H+ + H2O2 + NADH + Sebacoyl Coenzyme A  (peroxisome)
   Genes: ACAA1 and EHHADH and HSD17B4 and ACOX1
   Evidence: PMID 15060085, 9827430, 20543534

361. Fatty Acid Beta Oxidation (C10Dc->C8Dc)
   CoA + H2O + NAD+ + O2 + Sebacoyl Coenzyme A => acetyl-CoA + H+ + H2O2 + NADH + Suberyl Coenzyme A  (peroxisome)
   Genes: ACAA1 and EHHADH and HSD17B4 and ACOX1
   Evidence: PMID 15060085, 9827430

362. Fatty Acid Beta Oxidation (C8Dc->C6Dc), Peroxisomal
   CoA + H2O + NAD+ + O2 + Suberyl Coenzyme A => acetyl-CoA + H+ + H2O2 + NADH + Adipoyl Coenzyme A  (peroxisome)
   Genes: ACAA1 and EHHADH and HSD17B4 and ACOX1
   Evidence: PMID 15060085, 9827430

363. Production of Adipoyl Carnitine
   L-carnitine + Adipoyl Coenzyme A <=> CoA + Adipoyl Carnitine  (peroxisome)
   Genes: CROT
   Evidence: PMID 15060085, 18264800, 20560540

364. Thioesterification of Adipoyl Coenzyme A for Release into Cytosol
   H2O + Adipoyl Coenzyme A => CoA + H+ + Adipic Acid  (peroxisome)
   Genes: ACOT8
   Evidence: PMID 15007068, 18538142, 16141203

365. Transport into Cytosol (Diffusion)
   Adipic Acid [peroxisome] <=> Adipic Acid [cytosol]
   Evidence: PMID 20086080, 16829065, 19801636, 10446294

366. Activation of Adipic Acid for Formation of Adipoyl Carnitine
   ATP + CoA + Adipic Acid => AMP + PPi + Adipoyl Coenzyme A  (cytosol)
   Evidence: PMID 16103133 Closed in the default model.

367. Fatty Acid Beta Oxidation (C6Dc->C4Dc), Peroxisomal
   CoA + H2O + NAD+ + O2 + Adipoyl Coenzyme A => acetyl-CoA + H+ + H2O2 + NADH + succinyl-CoA  (peroxisome)
   Genes: ACAA1 and EHHADH and HSD17B4 and ACOX1
   Evidence: PMID 15060085, 9827430

368. Production of Succinyl Carnitine
   L-carnitine + succinyl-CoA <=> CoA + Succinyl Carnitine  (peroxisome)
   Genes: CROT
   Evidence: PMID 15060085, 18264800, 20560540

369. Thioesterification of Succinyl Coenzyme A for Release into Cytosol
   H2O + succinyl-CoA => CoA + H+ + succinate  (peroxisome)
   Genes: ACOT8 or ACOT4
   Evidence: PMID 15007068, 18538142, 16141203

370. Formation of 3-Hydroxy-Adipoyl Coa, EC 1.3.3.6, 4.2.1.17
   H2O + O2 + Adipoyl Coenzyme A => H2O2 + 3-Hydroxy-Adipoyl Coenzyme A  (peroxisome)
   Genes: (EHHADH and ACOX1) or (ECH1 and ACOX1)
   Evidence: PMID 2739576

371. Formation of 3-Hydroxy-Adipate
   H2O + 3-Hydroxy-Adipoyl Coenzyme A => CoA + H+ + 3-Hydroxy-Adipate  (peroxisome)
   Evidence: PMID 2739576

372. Thioesterification of Suberyl Coenzyme A for Release into Cytosol
   H2O + Suberyl Coenzyme A => CoA + H+ + Suberic Acid  (peroxisome)
   Genes: ACOT8
   Evidence: PMID 15007068, 18538142, 16141203

373. Transport of Suberic Acid into Cytosol (Diffusion)
   Suberic Acid [peroxisome] <=> Suberic Acid [cytosol]
   Evidence: PMID 20086080, 16829065, 19801636, 10446294

374. Activation of Suberic Acid for Formation of Suberyl Carnitine
   ATP + CoA + Suberic Acid => AMP + PPi + Suberyl Coenzyme A  (cytosol)
   Evidence: PMID 16103133 Closed in the default model.

375. Production of Suberyl Carnitine
   L-carnitine + Suberyl Coenzyme A <=> CoA + Suberyl Carnitine  (peroxisome)
   Genes: CROT
   Evidence: PMID 15060085, 18264800, 20560540

376. Formation of 3-Hydoxy-Suberyl Coa, EC 1.3.3.6, 4.2.1.17
   H2O + O2 + Suberyl Coenzyme A => H2O2 + 3-Hydoxy-Suberyl Coenzyme A  (peroxisome)
   Genes: (EHHADH and ACOX1) or (ECH1 and ACOX1)

377. Formation of 3-Hydoxy-Suberic Acid
   H2O + 3-Hydoxy-Suberyl Coenzyme A => CoA + H+ + 3-Hydoxy-Suberic Acid  (peroxisome)

378. Production of Sebacoyl Carnitine
   L-carnitine + Sebacoyl Coenzyme A <=> CoA + Sebacoyl Carnitine  (peroxisome)
   Genes: CROT
   Evidence: PMID 15060085, 18264800, 20560540

379. Thioesterification of Sebacoylcoa for Release into Cytosol
   H2O + Sebacoyl Coenzyme A => CoA + H+ + Sebacicacid  (peroxisome)
   Genes: ACOT8
   Evidence: PMID 15007068, 18538142, 16141203

380. Formation of 3-Hydroxy-Sebacoyl Coa, EC 1.3.3.6, 4.2.1.17
   H2O + O2 + Sebacoyl Coenzyme A => H2O2 + 3-Hydroxy-Sebacoyl Coenzyme A  (peroxisome)
   Genes: (EHHADH and ACOX1) or (ECH1 and ACOX1)
   Evidence: PMID 8295400, 14708889, 1444166

381. Formation of 3-Hydroxy-Sebacic Acid
   H2O + 3-Hydroxy-Sebacoyl Coenzyme A => CoA + H+ + 3-Hydroxy-Sebacic Acid  (peroxisome)
   Evidence: PMID 8295400, 14708889, 1444166

382. Production of Dodecanedioyl Carnitine
   L-carnitine + Dodecanedioyl Coenzyme A <=> CoA + Dodecanedioyl Carnitine  (peroxisome)
   Genes: CROT
   Evidence: PMID 15060085, 18264800, 20560540

383. Fatty Acid Beta Oxidation (C17->C15), Mitochondrial
   CoA + FAD + H2O + heptadecanoyl-CoA + NAD+ => acetyl-CoA + FADH2 + H+ + NADH + pentadecanoyl-CoA  (mitochondria)
   Genes: ACADVL and HADHA and HADHB
   Evidence: PMID 18391478

384. Beta Oxidation of Long Chain Fatty Acid (Odd Chain), EC 1.3.99.3
   6 CoA + 6 FAD + 6 H2O + 6 NAD+ + pentadecanoyl-CoA => 6 acetyl-CoA + 6 FADH2 + 6 H+ + 6 NADH + propanoyl-CoA  (mitochondria)
   Genes: ACADM or ACADS
   Evidence: PMID 2565344

385. Fatty Acid Beta Oxidation (C15->C13), Mitochondrial
   CoA + FAD + H2O + NAD+ + pentadecanoyl-CoA => acetyl-CoA + FADH2 + H+ + NADH + Tridecanoyl Coenzyme A  (mitochondria)
   Genes: ACADVL and HADHA and HADHB
   Evidence: PMID 18391478

386. Fatty Acid Beta Oxidation (C13->C11), Mitochondrial
   CoA + FAD + H2O + NAD+ + Tridecanoyl Coenzyme A => acetyl-CoA + FADH2 + H+ + NADH + Undecanoyl Coenzyme A  (mitochondria)
   Genes: ACADVL and HADHA and HADHB
   Evidence: PMID 18391478

387. Fatty Acid Beta Oxidation (C11->C9), Mitochondrial
   CoA + FAD + H2O + NAD+ + Undecanoyl Coenzyme A => acetyl-CoA + FADH2 + H+ + NADH + Nonanoyl Coenzyme A  (mitochondria)
   Genes: ACADM and ECHS1 and HADH and ACAA2
   Evidence: PMID 18391478

388. Fatty Acid Beta Oxidation (C9->C7), Mitochondrial
   CoA + FAD + H2O + NAD+ + Nonanoyl Coenzyme A => acetyl-CoA + FADH2 + H+ + NADH + Heptanoyl Coenzyme A  (mitochondria)
   Genes: ACADM and ECHS1 and HADH and ACAA2
   Evidence: PMID 18391478

389. Fatty Acid Beta Oxidation (C7->C5), Mitochondrial
   CoA + FAD + H2O + NAD+ + Heptanoyl Coenzyme A => acetyl-CoA + FADH2 + H+ + NADH + Pentanoyl Coenzyme A  (mitochondria)
   Genes: ACADM and ECHS1 and HADH and ACAA2
   Evidence: PMID 18391478

390. Fatty Acid Beta Oxidation (C5->C3), Mitochondrial
   CoA + FAD + H2O + NAD+ + Pentanoyl Coenzyme A => acetyl-CoA + FADH2 + H+ + NADH + propanoyl-CoA  (mitochondria)
   Genes: ACADS and ECHS1 and HADH and ACAA2
   Evidence: PMID 10200137

391. Fatty Acid Beta Oxidation (C18:2->C16:2), Mitochondrial
   CoA + FAD + H2O + linoleoyl-CoA + NAD+ => acetyl-CoA + FADH2 + H+ + NADH + 7,10-Hexadecadienoyl Coenzyme A  (mitochondria)
   Genes: ACADVL and HADHA and HADHB

392. Fatty Acid Beta Oxidation (C16:2->C14:2), Mitochondrial
   CoA + FAD + H2O + NAD+ + 7,10-Hexadecadienoyl Coenzyme A => acetyl-CoA + FADH2 + H+ + NADH + 5,8-Tetradecadienoyl Coenzyme A  (mitochondria)
   Genes: ACADVL and HADHA and HADHB
   Evidence: PMID 20195903, 20490924, 17143551

393. Fatty Acid Beta Oxidation (C18:2->C18:2Oh), Mitochondrial
   FAD + H2O + linoleoyl-CoA => FADH2 + 3-Hydroxyoctadecadienoyl Coenzyme A  (mitochondria)
   Genes: ACADVL and HADHA
   Evidence: PMID 9510849

394. Transport of 3-Hydroxyoctadecadienoyl Coenzyme A from Mitochondria into Cytosol
   3-Hydroxyoctadecadienoyl Coenzyme A [mitochondria] <=> 3-Hydroxyoctadecadienoyl Coenzyme A [cytosol]
   Genes: DBI
   Evidence: PMID 20511713, 11859412, 16908521, 8001684

395. Fatty Acid Beta Oxidation (C22:5->C22:6), Mitochondrial
   (4Z,7Z,10Z,13Z,16Z)-docosapentaenoyl-CoA + FAD => FADH2 + 2,4,7,10,13,16-Docosahexenoyl Coenzyme A  (mitochondria)
   Genes: ACADVL
   Evidence: PMID 17374501

396. Fatty Acid Beta Oxidation (C22:6->C22:5), Mitochondrial
   H+ + NADPH + 2,4,7,10,13,16-Docosahexenoyl Coenzyme A => NADP+ + 3,7,10,13,16-Docosapentenoyl Coenzyme A  (mitochondria)
   Genes: DECR1
   Evidence: PMID 7818482

397. Isomerization (C22:5), Mitochondrial
   3,7,10,13,16-Docosapentenoyl Coenzyme A => 2,7,10,13,16-Docosapentenoyl Coenzyme A  (mitochondria)
   Genes: ECI1
   Evidence: PMID 15351645

398. Fatty Acid Beta Oxidation (C22:5->C20:4), Mitochondrial
   CoA + H2O + NAD+ + 2,7,10,13,16-Docosapentenoyl Coenzyme A => acetyl-CoA + H+ + NADH + 5,8,11,14-Eicosatetraenoyl Coenzyme A  (mitochondria)
   Genes: HADHA and HADHB
   Evidence: PMID 20195903, 20490924, 17143551

399. Fatty Acid Beta Oxidation (C20:4->C18:4), Mitochondrial
   CoA + FAD + H2O + NAD+ + 5,8,11,14-Eicosatetraenoyl Coenzyme A => acetyl-CoA + FADH2 + H+ + NADH + 3,6,9,12-Octadecatetraenoyl Coenzyme A  (mitochondria)
   Genes: ACADVL and HADHA and HADHB
   Evidence: PMID 20195903, 20490924, 17143551

400. Isomerization of (C18:4), Mitochondrial
   3,6,9,12-Octadecatetraenoyl Coenzyme A => 2,6,9,12-Octadecatetraenoyl Coenzyme A  (mitochondria)
   Genes: ECI1
   Evidence: PMID 15351645

401. Fatty Acid Beta Oxidation (C18:4->C16:3), Mitochondrial
   CoA + H2O + NAD+ + 2,6,9,12-Octadecatetraenoyl Coenzyme A => acetyl-CoA + H+ + NADH + 4,7,10-Hexadecatrienoyl Coenzyme A  (mitochondria)
   Genes: HADHA and HADHB
   Evidence: PMID 20195903, 20490924, 17143551

402. Fatty Acid Beta Oxidation (C22:6->C22:7), Mitochondrial
   (4Z,7Z,10Z,13Z,16Z,19Z)-docosahexaenoyl-CoA + FAD => FADH2 + 2,4,7,10,13,16,19-Docosaheptenoyl Coenzyme A  (mitochondria)
   Genes: ACADVL
   Evidence: PMID 17374501

403. Fatty Acid Beta Oxidation (C22:7->C22:6), Mitochondrial
   H+ + NADPH + 2,4,7,10,13,16,19-Docosaheptenoyl Coenzyme A => NADP+ + 3,7,10,13,16,19-Docosahexenoyl Coenzyme A  (mitochondria)
   Genes: DECR1
   Evidence: PMID 7818482

404. Isomerization (C22:6), Mitochondrial
   3,7,10,13,16,19-Docosahexenoyl Coenzyme A => 2,7,10,13,16,19-Docosahexenoyl Coenzyme A  (mitochondria)
   Genes: ECI1
   Evidence: PMID 15351645

405. Fatty Acid Beta Oxidation (C22:6->C20:5), Mitochondrial
   CoA + H2O + NAD+ + 2,7,10,13,16,19-Docosahexenoyl Coenzyme A => acetyl-CoA + H+ + NADH + 5,8,11,14,17-Eicosapentenoyl Coenzyme A  (mitochondria)
   Genes: ACADVL and HADHA and HADHB
   Evidence: PMID 20195903, 20490924, 17143551

406. Fatty Acid Beta Oxidation (C20:5->C18:5), Mitochondrial
   CoA + FAD + H2O + NAD+ + 5,8,11,14,17-Eicosapentenoyl Coenzyme A => acetyl-CoA + FADH2 + H+ + NADH + 3,6,9,12,15-Octadecapentenoyl Coenzyme A  (mitochondria)
   Genes: ACADVL and HADHA and HADHB
   Evidence: PMID 20195903, 20490924, 17143551

407. Isomerization (C18:5), Mitochondrial
   3,6,9,12,15-Octadecapentenoyl Coenzyme A => 2,6,9,12,15-Octadecapentenoyl Coenzyme A  (mitochondria)
   Genes: ECI1
   Evidence: PMID 15351645

408. Fatty Acid Beta Oxidation (C18:5->C16:4), Mitochondrial
   CoA + H2O + NAD+ + 2,6,9,12,15-Octadecapentenoyl Coenzyme A => acetyl-CoA + H+ + NADH + 4,7,10,13-Hexadecatetraenoyl Coenzyme A  (mitochondria)
   Genes: ACADVL and HADHA and HADHB
   Evidence: PMID 20195903, 20490924, 17143551

409. Hydrolysis of 5, 8, 11, 14, 17-Eicosapentenoylcoa to 5, 8, 11, 14, 17-Eicosapentenoic Acid, EC 3.1.2.2
   H2O + 5,8,11,14,17-Eicosapentenoyl Coenzyme A => CoA + H+ + 5,8,11,14,17-Eicosapentenoic Acid  (mitochondria)
   Genes: ACOT7 or ACOT8 or ACOT13 or ACOT2
   Evidence: PMID 11755680 Closed in the default model.

410. Fatty Acid Beta Oxidation (C24:1->C22:1), Peroxisomal
   (15Z)-tetracosenoyl-CoA + CoA + H2O + NAD+ + O2 => acetyl-CoA + H+ + H2O2 + NADH + 13-Docosenoyl Coenzyme A  (peroxisome)
   Genes: ACAA1 and EHHADH and HSD17B4 and ACOX1
   Evidence: PMID 20626744

411. Fatty Acid Beta Oxidation (C22:1->C20:1), Peroxisomal
   CoA + H2O + NAD+ + O2 + 13-Docosenoyl Coenzyme A => acetyl-CoA + H+ + H2O2 + NADH + 11-Eicosenoyl Coenzyme A  (peroxisome)
   Genes: ACAA1 and EHHADH and HSD17B4 and ACOX1
   Evidence: PMID 20626744

412. Fatty Acid Beta Xoidation (C20:1->C18:1), Peroxisomal
   CoA + H2O + NAD+ + O2 + 11-Eicosenoyl Coenzyme A => acetyl-CoA + H+ + H2O2 + NADH + 9-Octadecenoyl Coenzyme A  (peroxisome)
   Genes: ACAA1 and EHHADH and HSD17B4 and ACOX1
   Evidence: PMID 20626744, 3821403

413. Fatty Acid Beta Xoidation (C18:1->C16:1), Peroxisomal
   CoA + H2O + NAD+ + O2 + 9-Octadecenoyl Coenzyme A => acetyl-CoA + H+ + H2O2 + NADH + 7-Hexadecenoyl Coenzyme A  (peroxisome)
   Genes: ACAA1 and EHHADH and HSD17B4 and ACOX1
   Evidence: PMID 10709653, 11296696, 11330072, 16766224, 3821403

414. Fatty Acid Beta Xoidation (C16:1->C14:1), Peroxisomal
   CoA + H2O + NAD+ + O2 + 7-Hexadecenoyl Coenzyme A => acetyl-CoA + H+ + H2O2 + NADH + 5-Tetradecenoyl Coenzyme A  (peroxisome)
   Genes: ACAA1 and EHHADH and HSD17B4 and ACOX1
   Evidence: PMID 10709653, 11296696, 11330072, 16766224

415. Fatty Acid Beta Xoidation (C14:1->C12:1), Peroxisomal
   CoA + H2O + NAD+ + O2 + 5-Tetradecenoyl Coenzyme A => (3Z)-dodecenoyl-CoA + acetyl-CoA + H+ + H2O2 + NADH  (peroxisome)
   Genes: ACAA1 and EHHADH and HSD17B4 and ACOX1
   Evidence: PMID 10709653, 11296696, 11330072, 16766224

416. Fatty Acid Beta Oxidation (C5->C5Oh), Mitochondrial
   3-methylcrotonyl-CoA + H2O => 3-Hydroxyisovaleryl Coenzyme A  (mitochondria)
   Evidence: PMID 8582058

417. Transport of 3-Hydroxyisovalerylcoa from Mitochondria into the Cytosol
   3-Hydroxyisovaleryl Coenzyme A [mitochondria] <=> 3-Hydroxyisovaleryl Coenzyme A [cytosol]
   Genes: DBI
   Evidence: PMID 20511713, 11859412, 16908521, 8001684

418. Fatty Acid Beta Oxidation Trans (C18:2->C16:2), Mitochondrial
   (6Z,9Z)-octadecadienoyl-CoA + CoA + FAD + H2O + NAD+ => acetyl-CoA + FADH2 + H+ + NADH + Trans7,10-Hexadecadienoyl Coenzyme A  (mitochondria)
   Genes: ACADVL and HADHA and HADHB
   Evidence: PMID 20195903, 20490924, 17143551

419. Fatty Acid Beta Oxidation (C16:2->C16:2Oh), Mitochondrial
   FAD + H2O + Trans7,10-Hexadecadienoyl Coenzyme A => FADH2 + 3-Hydroxy Trans7,10-Hexadecadienoyl Coenzyme A  (mitochondria)
   Genes: ACADVL and HADHA
   Evidence: PMID 21281499

420. Transport of 3-Hydroxy Trans7, 10-Hexadecadienoylcoa from Mitochondria into Cytosol
   3-Hydroxy Trans7,10-Hexadecadienoyl Coenzyme A [mitochondria] <=> 3-Hydroxy Trans7,10-Hexadecadienoyl Coenzyme A [cytosol]
   Genes: DBI
   Evidence: PMID 20511713, 11859412, 16908521, 8001684

421. Fatty Acid Beta Oxidation Trans (C16:2->C14:2), Mitochondrial
   CoA + FAD + H2O + NAD+ + Trans7,10-Hexadecadienoyl Coenzyme A => acetyl-CoA + FADH2 + H+ + NADH + Trans5,8Tetradecadienoyl Coenzyme A  (mitochondria)
   Genes: ACADVL and HADHA and HADHB
   Evidence: PMID 20195903, 20490924, 17143551

422. Fatty Acid Beta Oxidation (C14:2->C14:2Oh), Mitochondrial
   FAD + H2O + Trans5,8Tetradecadienoyl Coenzyme A => FADH2 + 3-Hydroxy Trans5,8Tetradecadienoyl Coenzyme A  (mitochondria)
   Genes: ACADVL and HADHA
   Evidence: PMID 21281499

423. Transport of 3-Hydroxytetradeca Dienoyl Coenzyme A from Mitochondria into Cytosol
   3-Hydroxy Trans5,8Tetradecadienoyl Coenzyme A [mitochondria] <=> 3-Hydroxy Trans5,8Tetradecadienoyl Coenzyme A [cytosol]
   Genes: DBI
   Evidence: PMID 20511713, 11859412, 16908521, 8001684

424. Fatty Acid Beta Oxidation Trans (C14:2->C12:2), Mitochondrial
   CoA + FAD + H2O + NAD+ + Trans5,8Tetradecadienoyl Coenzyme A => acetyl-CoA + FADH2 + H+ + NADH + Trans3,6Dodecadienoyl Coenzyme A  (mitochondria)
   Genes: ACADVL and HADHA and HADHB
   Evidence: PMID 20195903, 20490924, 17143551

425. Isomerization Trans (C12:2), Mitochondrial
   Trans3,6Dodecadienoyl Coenzyme A => Trans2,6Dodecadienoyl Coenzyme A  (mitochondria)
   Genes: ECI1
   Evidence: PMID 15351645

426. Fatty Acid Beta Oxidation Trans (C12:2->C10:1), Mitochondrial
   CoA + H2O + NAD+ + Trans2,6Dodecadienoyl Coenzyme A => acetyl-CoA + H+ + NADH + Trans4Decenoyl Coenzyme A  (mitochondria)
   Genes: ECHS1 and HADH and ACAA2
   Evidence: PMID 20195903, 20490924, 17143551

427. Fatty Acid Beta Oxidation Trans (C10:1->C10:2), Mitochondrial
   FAD + Trans4Decenoyl Coenzyme A => FADH2 + Cis2Trans4Decadienoyl Coenzyme A  (mitochondria)
   Genes: ACADM
   Evidence: PMID 15337167

428. Fatty Acid Beta Oxidation Trans (C10:2->C10:1), Mitochondrial
   H+ + NADPH + Cis2Trans4Decadienoyl Coenzyme A => NADP+ + trans-3-decenoyl-CoA  (mitochondria)
   Genes: DECR1
   Evidence: PMID 7818482

429. Hydrolysis of Trans7, 10-Hexadecadienoylcoa to 7Z, 10Z-Hexadecadienoic Acid, EC 3.1.2.2
   H2O + Trans7,10-Hexadecadienoyl Coenzyme A => CoA + H+ + 7Z,10Z-Hexadecadienoic Acid  (mitochondria)
   Genes: ACOT7 or ACOT8 or ACOT13 or ACOT2
   Evidence: PMID 11755680 Closed in the default model.

430. Transport of Glutaryl Coenzyme A from Mitochondria into Cytosol
   glutaryl-CoA [mitochondria] <=> glutaryl-CoA [cytosol]
   Genes: DBI
   Evidence: PMID 20511713, 11859412, 16908521, 8001684

431. Transport of Isovaleryl Coenzyme A from Mitochondria into Cytosol
   isovaleryl-CoA [mitochondria] => isovaleryl-CoA [cytosol]
   Genes: DBI
   Evidence: PMID 20511713, 11859412, 16908521, 8001684

432. Uptake of Vaccenic Acid
   ATP [cytosol] + cis-vaccenic acid [extracellular] + CoA [cytosol] => AMP [cytosol] + PPi [cytosol] + 11-Octadecenoyl Coenzyme A [cytosol]
   Genes: SLC27A5 or SLC27A6 or SLC27A1 or SLC27A2 or SLC27A3 or SLC27A4
   Evidence: PMID 16868315, 17901542, 16357361, 17495600 Closed in the default model.

433. Transport of 3-Hydroxy-Octadecenoyl Carnitine into Extra Cellular Space
   3-Hydroxy-Octadecenoyl Carnitine [cytosol] => 3-Hydroxy-Octadecenoyl Carnitine [extracellular]
   Evidence: PMID 19720082 Closed in the default model.

434. Activation of Succinate
   ATP + CoA + succinate => AMP + PPi + succinyl-CoA  (cytosol)
   Evidence: PMID 16103133

435. Transport of Myristoyl Carnitine into Extra Cellular Space
   tetradecenoylcarnitine(5) [cytosol] => tetradecenoylcarnitine(5) [extracellular]
   Evidence: PMID 19720082 Closed in the default model.

436. Transport of Tetradecenoyl Carnitine into Extra Cellular Space
   Tetradecenoyl Carnitine [cytosol] => Tetradecenoyl Carnitine [extracellular]
   Evidence: PMID 19720082 Closed in the default model.

437. Acylcoa Hydrolase, Cis, Cis-11, 14-Eicosadienoyl Coenzyme A, EC 3.1.2.2
   (11Z,14Z)-eicosadienoyl-CoA + H2O => CoA + H+ + Cis,Cis-11,14-Eicosadienoic Acid  (cytosol)

438. Acylcoa Hydrolase, Cytosolic, EC 3.1.2.2
   H2O + hexanoyl-CoA => CoA + H+ + Hexanoate (N-C6:0)  (cytosol) Closed in the default model.

439. Hydrolysis of Tetradecadienoyl Coenzyme A to Cis-5, 8-Tetradecadienoic Acid, EC 3.1.2.2
   H2O + Tetradecadienoyl Coenzyme A => CoA + H+ + Cia-5,8, Tetradecadienoic Acid  (cytosol) Closed in the default model.

440. Hydrolysis of Fatty Acyl Coenzyme A (14:1)
   H2O + Tetradecenoyl Coenzyme A (N-C14:1) => (9E)-tetradecenoic acid + CoA + H+  (cytosol)
   Genes: ACOT1 Closed in the default model.

441. Formation of Hexanoic Acid
   H2O + hexanoyl-CoA => CoA + H+ + hexanoic acid  (cytosol)
   Evidence: PMID 8371066 Closed in the default model.

442. Formation of 5-Hydroxy-Hexanoate
   H+ + hexanoic acid + NADPH + O2 => H2O + NADP+ + 5-Hydroxyhexanoic Acid  (cytosol)
   Evidence: PMID 8371066 Closed in the default model.

443. Formation of 7-Hydroxy-Octanoate
   H+ + NADPH + O2 + octanoic acid => H2O + NADP+ + 7-Hydroxy-Octanoate  (cytosol)
   Evidence: PMID 8799296, 2094705 Closed in the default model.

444. Formation of Ethylmalonyl Coa
   butyryl-CoA + CO2 => H+ + Ethylmalonyl Coenzyme A  (cytosol)
   Evidence: PMID 500826, 8283379, 22133302, 8725270 Closed in the default model.

445. Formation of Ethylmalonic Acid
   H2O + Ethylmalonyl Coenzyme A => CoA + H+ + Ethylmalonic Acid  (cytosol)
   Evidence: PMID 500826, 8283379, 22133302, 8725270 Closed in the default model.

446. Formation of Methyl-Succinyl Coa, EC 1.1.1.27
   Ethylmalonyl Coenzyme A => Methyl-Succinyl Coenzyme A  (cytosol)
   Evidence: PMID 8799296, 2094705 Closed in the default model.

447. Formation of Methyl-Succinate
   H2O + Methyl-Succinyl Coenzyme A => CoA + H+ + Methyl-Succinate  (cytosol)
   Evidence: PMID 8799296, 2094705 Closed in the default model.

448. Dehydrogenation of Heptadecanoyl Coa, EC 1.3.8.8
   FAD + heptadecanoyl-CoA => FADH2 + Trans-Delta-2-Heptadecanoyl Coenzyme A  (mitochondria)
   Genes: ACADL Closed in the default model.

449. Hydrolysis of Heptadecenoyl Coa, EC 3.1.2.2
   H2O + Trans-Delta-2-Heptadecanoyl Coenzyme A => CoA + H+ + Trans-Delta-2-Heptadecanoic Acid  (mitochondria)
   Genes: ACOT7 or ACOT8 or ACOT13 or ACOT2
   Evidence: PMID 11755680 Closed in the default model.

450. Hydrolysis of Trans, Cis, Cis-2, 11, 14-Eicosatrienoyl Coenzyme A to Trans, Cis, Cis-2, 11, 14-Eicosatrienoic Acid, EC 3.1.2.2
   H2O + trans,cis,cis-2,11,14-eicosatrienoyl-CoA => CoA + H+ + Trans,Cis,Cis-2,11,14-Eicosatrienoic Acid  (cytosol)
   Genes: ACOT7 or ACOT13 or ACOT11 or ACOT1
   Evidence: PMID 11755680 Closed in the default model.

451. Electron Transfer Flavoprotein
   FADH2 + Electron Transfer Flavoprotein Oxidized => FAD + Electron Transfer Flavoprotein Reduced  (mitochondria)
   Genes: ETFB and ETFA
   Evidence: PMID 3170610, 7601336

452. Electron Transfer Flavoprotein-Ubiquinone Oxidoreductase, EC 1.5.5.1
   ubiquinone + Electron Transfer Flavoprotein Reduced => ubiquinol + Electron Transfer Flavoprotein Oxidized  (mitochondria)
   Genes: ETFDH
   Evidence: PMID 10444348, 12049629

453. Peroxisomal Acyl Coenzyme A Thioesterase
   H2O + phytanoyl-CoA => CoA + H+ + Phytanate  (peroxisome)
   Genes: ACOT2
   Evidence: PMID 10944470

454. Fatty Acid Activation (C16Br), Peroxisomal
   ATP + CoA + Phytanate => AMP + phytanoyl-CoA + PPi  (peroxisome)
   Genes: SLC27A2
   Evidence: PMID 11591435

Boundary reactions, extracellular, both ways: Cis,Cis-11,14-Eicosadienoic Acid.

Subsystem: Fatty acid oxidation